Organism: Bos taurus
Category: Metabolic

## Description
A triglyceride (TG, triacylglycerol, TAG, or triacylglyceride) is an ester derived from glycerol and three fatty acids. Triglycerides are the main constituents of body fat in humans and other animals, as well as vegetable fat. They are also present in the blood to enable the bidirectional transference of adipose fat and blood glucose from the liver, and are a major component of human skin oils (Wikipedia). De novo biosynthesis of triglycerides is also known as the phosphatidic acid pathway, and it is mainly associated with the liver and adipose tissue. All membrane-localized enzymes are coloured dark green in the image. First, dihydroxyacetone phosphate (or glycerone phosphate) from glycolysis is used by the cytosolic enzyme glycerol-3-phosphate dehydrogenase [NAD(+)] to synthesize sn-glycerol 3-phosphate. Second, the mitochondrial outer membrane enzyme glycerol-3-phosphate acyltransferase esterifies an acyl-group to the sn-1 position of sn-glycerol 3-phosphate to form 1-acyl-sn-glycerol 3-phosphate (lysophosphatidic acid or LPA). The next three steps are localized to the endoplasmic reticulum membrane. The enzyme 1-acyl-sn-glycerol-3-phosphate acyltransferase converts LPA into phosphatidic acid (1,2-diacyl-sn-glycerol 3-phosphate) by esterifying an acyl-group to the sn-2 position of the glycerol backbone. Next, magnesium-dependent phosphatidate phosphatase catalyzes the conversion of phosphatidic acid into diacylglycerol. Last, the enzyme diacylglycerol O-acyltransferase synthesizes triacylglycerol from diacylglycerol and a fatty acyl-CoA.

## Proteins
Glycerol-3-phosphate dehydrogenase [NAD(+)], cytoplasmic (GPD1, Q5EA88); Dihydroxyacetone phosphate acyltransferase (GNPAT, A4IF87); Lipin 1 (LPIN1, E1BPE8); Diacylglycerol O-acyltransferase 1 (DGAT1, Q8MK44); 1-acyl-sn-glycerol-3-phosphate acyltransferase alpha (AGPAT1, Q95JH2)

## Metabolites
Coenzyme A; DG(i-21:0/13:0/0:0); Dihydroxyacetone phosphate; Glycerol 3-phosphate; Heptadecanoyl-CoA; Hydrogen Ion; Isoheneicosanoyl-CoA; LPA(i-21:0/0:0); NAD; NADH; PA(i-21:0/13:0); Phosphate; TG(i-21:0/13:0/17:0); Tridecanoyl-CoA; Water

## Steps
1. NADH + Dihydroxyacetone phosphate + Hydrogen Ion => NAD + Glycerol 3-phosphate; enzyme: Glycerol-3-phosphate dehydrogenase [NAD(+)], cytoplasmic (GPD1)
2. Isoheneicosanoyl-CoA + Glycerol 3-phosphate => Coenzyme A + LPA(i-21:0/0:0); enzyme: Dihydroxyacetone phosphate acyltransferase (GNPAT)
3. Transport: LPA(i-21:0/0:0) [Mitochondrial Outer Membrane] => LPA(i-21:0/0:0) [Endoplasmic Reticulum Membrane]
4. LPA(i-21:0/0:0) + Tridecanoyl-CoA => Coenzyme A + PA(i-21:0/13:0); enzyme: 1-acyl-sn-glycerol-3-phosphate acyltransferase alpha (AGPAT1)
5. Water + PA(i-21:0/13:0) => DG(i-21:0/13:0/0:0) + Phosphate; enzyme: Lipin 1 (LPIN1)
6. DG(i-21:0/13:0/0:0) + Heptadecanoyl-CoA => Coenzyme A + TG(i-21:0/13:0/17:0); enzyme: Diacylglycerol O-acyltransferase 1 (DGAT1)

## Linked pathways
Glycolysis via Dihydroxyacetone phosphate

Pathway: De Novo Triacylglycerol Biosynthesis TG(i-21:0/13:0/17:0) (SMP0111299, PW112342)